Achromobacter xylosoxidans GCA_034424885.1 (cristalzucsd/Achromobacter_xylosoxidans): Cysteine Metabolism
Organism: Achromobacter xylosoxidans
13 reactions and 32 genes.
The model file names no subsystems; reactions are grouped by the subsystem or pathway that their identifiers have in BiGG, VMH, KEGG or MetaCyc, so a group may be only a fragment of its pathway.

reaction | equation | compartment | EC | gene rule | PMID
Serine O-acetyltransferase | L-Serine + Acetyl-CoA <=> O-Acetyl-L-serine + CoA | cytoplasm | 2.3.1.30 | G_MDZ5687317__46__1 [MDZ5687317.1] | -
Cysteine synthase | Hydrogen sulfide + O-Acetyl-L-serine => Acetate + H+ + L-Cysteine | cytoplasm | 2.5.1.47, 2.5.1.65 | G_MDZ5686309__46__1 [MDZ5686309.1] | -
Cysteine Desulfhydrase | L-Cysteine + H2O => Ammonium + Hydrogen sulfide + Pyruvate | cytoplasm | 4.4.1.28, 4.4.1.8, 4.4.1.1 | G_MDZ5688148__46__1 [MDZ5688148.1] or G_MDZ5687096__46__1 [MDZ5687096.1] or G_MDZ5684756__46__1 [MDZ5684756.1] or G_MDZ5687410__46__1 [MDZ5687410.1] | -
Cysteine transaminase | 2-Oxoglutarate + L-Cysteine => L-Glutamate + Mercaptopyruvate | cytoplasm | 2.6.1.3, 2.6.1.1 | G_MDZ5685165__46__1 [MDZ5685165.1] or G_MDZ5683649__46__1 [MDZ5683649.1] or G_MDZ5688750__46__1 [MDZ5688750.1] or G_MDZ5686761__46__1 [MDZ5686761.1] or G_MDZ5687101__46__1 [MDZ5687101.1] or G_MDZ5687101__46__1 [MDZ5687101.1] or G_MDZ5687010__46__1 [MDZ5687010.1] or G_MDZ5684102__46__1 [MDZ5684102.1] or G_MDZ5686811__46__1 [MDZ5686811.1] or G_MDZ5687825__46__1 [MDZ5687825.1] or G_MDZ5686553__46__1 [MDZ5686553.1] or G_MDZ5686553__46__1 [MDZ5686553.1] or G_MDZ5683930__46__1 [MDZ5683930.1] or G_MDZ5687421__46__1 [MDZ5687421.1] | -
3-mercaptopyruvate sulfurtransferase | Hydrogen cyanide + Mercaptopyruvate => Thiocyanate + H+ + Pyruvate | cytoplasm | 2.8.1.2 | G_MDZ5686957__46__1 [MDZ5686957.1] | -
Alanyl aminopeptidase (cys-gly) | Cys Gly + H2O => L-Cysteine + Glycine | cytoplasm | 3.4.11.2, 3.4.13.18, 3.4.11.23, 3.4.11.1, 3.4.13.- | G_MDZ5686169__46__1 [MDZ5686169.1] or G_MDZ5686091__46__1 [MDZ5686091.1] or G_MDZ5687391__46__1 [MDZ5687391.1] or G_MDZ5689477__46__1 [MDZ5689477.1] | -
D-cysteine desulfhydrase | D-Cysteine + H2O => Ammonium + Hydrogen sulfide + Pyruvate | cytoplasm | 4.4.1.15 | G_MDZ5689350__46__1 [MDZ5689350.1] | -
Sulfate adenyltransferase | ATP + H2O + Sulfate + GTP => Phosphate + GDP + Diphosphate + Adenosine 5'-phosphosulfate | cytoplasm | 2.7.7.4 | G_MDZ5686327__46__1 [MDZ5686327.1] and G_MDZ5686328__46__1 [MDZ5686328.1] | -
Adenylyl-sulfate kinase | ATP + Adenosine 5'-phosphosulfate => H+ + ADP + 3'-Phosphoadenylyl sulfate | cytoplasm | 2.7.1.25 | - | -
Phosphoadenylyl-sulfate reductase (thioredoxin) | 3'-Phosphoadenylyl sulfate + Reduced thioredoxin => 2 H+ + Sulfite + Oxidized thioredoxin + Adenosine 3',5'-bisphosphate | cytoplasm | 1.8.4.8 | (G_MDZ5686326__46__1 [MDZ5686326.1] and G_MDZ5685871__46__1 [MDZ5685871.1]) or G_MDZ5684610__46__1 [MDZ5684610.1] | -
3',5'-bisphosphate nucleotidase | Adenosine 3',5'-bisphosphate + H2O => Phosphate + AMP | cytoplasm | 3.1.3.7, 3.1.3.97 | - | -
Sulfite reductase (NADPH2) | 5 H+ + Sulfite + 3 NADPH => Hydrogen sulfide + 3 NADP+ + 3 H2O | cytoplasm | 1.8.1.2 | G_MDZ5688273__46__1 [MDZ5688273.1] | -
Phosphoadenylyl-sulfate reductase (glutaredoxin) | Glutaredoxin (reduced) + 3'-Phosphoadenylyl sulfate => 2 H+ + Sulfite + Adenosine 3',5'-bisphosphate + Glutaredoxin (oxidized) | cytoplasm | 1.8.4.8 | (G_MDZ5686326__46__1 [MDZ5686326.1] and G_MDZ5683901__46__1 [MDZ5683901.1]) or (G_MDZ5688262__46__1 [MDZ5688262.1] and G_MDZ5686326__46__1 [MDZ5686326.1]) | -